1,5-anhydrofructose degradation in an organism or community that the file does not name
Subsystem of Oscillatoria-nigro-viridis (paromita98/RECONSTRUCTION-OF-GENOME-SCALE-METABOLIC-MODEL), a genome-scale metabolic model of an organism or community that the file does not name. It holds 7 reactions and 2 genes.

reaction | equation | compartment | EC | gene rule | PMID
rxn00558_c0: D-glucose-6-phosphate aldose-ketose-isomerase | D-glucose-6-phosphate <-> D-fructose-6-phosphate | cytosol | 5.3.1.9 | NC_019729_1_5842249_5843790 | -
rxn00559_c0: D-mannose-6-phosphate aldose-ketose-isomerase | D-mannose-6-phosphate <-> D-fructose-6-phosphate | cytosol | 5.3.1.8 | NC_019729_1_4985325_4986410 | -
rxn02380_c0: beta-D-Glucose 6-phosphate ketol-isomerase | beta-D-Glucose 6-phosphate <-> D-fructose-6-phosphate | cytosol | 5.3.1.9 | NC_019729_1_5842249_5843790 | -
rxn00975_c0: ATP:D-mannose 6-phosphotransferase | ATP + D-Mannose -> H+ + ADP + D-mannose-6-phosphate | cytosol | 2.7.1.7 | - | -
rxn15270_c0: D-mannose-6-phosphate aldose-ketose-isomerase | D-mannose-6-phosphate <-> 6-O-phosphonato-beta-D-fructofuranose | cytosol | 5.3.1.8 | NC_019729_1_4985325_4986410 | -
rxn15364_c0: alpha-D-Glucose 6-phosphate ketol-isomerase | 6-O-phosphonato-alpha-D-glucopyranose <-> 6-O-phosphonato-beta-D-fructofuranose | cytosol | 5.3.1.9 | NC_019729_1_5842249_5843790 | -
rxn01977_c0: alpha-D-Glucose 6-phosphate ketol-isomerase | D-glucose-6-phosphate <-> beta-D-Glucose 6-phosphate | cytosol | 5.3.1.9 | NC_019729_1_5842249_5843790 | -